Glutamate metabolism in Ardenticatena maritima 110S
Subsystem of EMBL GEMs Ardenticatena maritima 110S, a genome-scale metabolic model of Ardenticatena maritima 110S. It holds 4 reactions and 5 genes.
The model file names no subsystems; reactions are grouped by the subsystem or pathway that their identifiers have in BiGG, VMH, KEGG or MetaCyc, so a group may be only a fragment of its pathway.

1. Glutamine synthetase, EC 6.3.1.2
   ATP + L-Glutamate + Ammonium -> ADP + L-Glutamine + H+ + Phosphate  (cytosol)
   Genes: WP_054492342.1 or WP_054492343.1

2. Glutamate Decarboxylase, EC 4.1.1.15
   L-Glutamate + H+ -> 4-Aminobutanoate + CO2  (cytosol)
   Genes: WP_054491849.1

3. Glutamate dehydrogenase  NAD, EC 1.4.1.4
   L-Glutamate + H2O + NAD+ -> 2-Oxoglutarate + H+ + NADH + Ammonium  (cytosol)
   Genes: WP_054492705.1 or WP_054493807.1

4. Glutamate dehydrogenase (NADP), EC 1.4.1.4
   L-Glutamate + H2O + NADP+ <-> 2-Oxoglutarate + H+ + NADPH + Ammonium  (cytosol)
   Genes: WP_054493807.1